Phenylalanine, tyrosine and tryptophan biosynthesis in an organism or community that the file does not name
Subsystem of GCF_020709275.1 (pascalaldo/bigg_models_data), a genome-scale metabolic model of an organism or community that the file does not name. It holds 4 reactions and 4 genes.
The model file names no subsystems; reactions are grouped by the subsystem or pathway that their identifiers have in BiGG, VMH, KEGG or MetaCyc, so a group may be only a fragment of its pathway.

- Chorismate + Ammonium -> Anthranilate + H2O + H+ + Pyruvate in the cytosol. Anthranilate synthase 2 (EC 4.1.3.27), encoded by CLOINNGCF_020709275_15225 and CLOINNGCF_020709275_15230. KEGG R00985; MetaNetX MNXR95844.
- L-Arogenate + Nicotinamide adenine dinucleotide -> CO2 + H+ + Nicotinamide adenine dinucleotide - reduced + L-Tyrosine in the cytosol. ARNO, encoded by CLOINNGCF_020709275_03340.
- L-Arogenate -> CO2 + H2O + L-Phenylalanine in the cytosol. L-Arogenate hydro-lyase (EC 4.2.1.51, 4.2.1.91), encoded by CLOINNGCF_020709275_03315. Rhea 12536, 12537; KEGG R00691; MetaNetX MNXR95958.
- 3-(4-Hydroxyphenyl)pyruvate + H+ <-> 4-Hydroxyphenylacetaldehyde + CO2 in the cytosol. C4HP, no gene assigned.